Atrazine degradation in Clostridium difficile (strain R20291)
Subsystem of Path2Models BMID000000141894, a genome-scale metabolic model of Clostridium difficile (strain R20291). It holds 1 reaction and 2 genes.
The model assigns no subsystems; reactions are grouped by the KEGG pathway of their KEGG reaction, so a group may be only a fragment of its pathway. Arrows are two-way because the pipeline did not curate directions.

1. urea-1-carboxylate amidohydrolase (MNXR681_i), EC 3.5.1.54
   3 H(+) + urea-1-carboxylate + H2O <-> 2 CO(2) + 2 NH4(+)  (intracellular)
   Genes: MetaCyc_GJP4_1312_MONOMER or MetaCyc_GJP4_1313_MONOMER

Genes: MetaCyc_GJP4_1312_MONOMER, MetaCyc_GJP4_1313_MONOMER